# Peptidoglycan biosynthesis - Vibrio cholerae O1 El Tor FJ147
KEGG pathway vcf00550
Organism: Vibrio cholerae O1 El Tor FJ147 (Prokaryotes > Bacteria > other Gammaproteobacteria > Vibrio)
Projected from a reference pathway through KEGG orthologs, so not all of it need apply to this organism.
Class: Metabolism > Glycan biosynthesis and metabolism

Peptidoglycan is a macromolecule made of long aminosugar strands cross-linked by short peptides. It forms the cell wall in bacteria surrounding the cytoplasmic membrane. The glycan strands are typically comprised of repeating N-acetylglucosamine (GlcNAc) and N-acetylmuramic acid (MurNAc) disaccharides. Each MurNAc is linked to a peptide of three to five amino acid residues. Disaccharide subunits are first assembled on the cytoplasmic side of the bacterial membrane on a polyisoprenoid anchor (lipid I and II). Polymerization of disaccharide subunits by transglycosylases and cross-linking of glycan strands by transpeptidases occur on the other side of the membrane. Bacterial cell wall biosynthesis inhibitors form a major class of antibiotics.

## Reactions
UDP-N-acetyl-alpha-D-glucosamine => UDP-N-acetyl-3-(1-carboxyvinyl)-D-glucosamine. Phosphoenolpyruvate + UDP-N-acetyl-alpha-D-glucosamine <=> UDP-N-acetyl-3-(1-carboxyvinyl)-D-glucosamine + Orthophosphate (R00660, EC 2.5.1.7). Catalysed by UDP-N-acetylglucosamine 1-carboxyvinyltransferase: IR04_17680.
UDP-N-acetyl-3-(1-carboxyvinyl)-D-glucosamine => UDP-N-acetylmuramate. UDP-N-acetylmuramate + NAD+ <=> UDP-N-acetyl-3-(1-carboxyvinyl)-D-glucosamine + NADH + H+ (R03191, EC 1.3.1.98). Catalysed by UDP-N-acetylmuramate dehydrogenase: IR04_06490.
UDP-N-acetylmuramate => UDP-N-acetylmuramoyl-L-alanine. ATP + UDP-N-acetylmuramate + L-Alanine <=> ADP + Orthophosphate + UDP-N-acetylmuramoyl-L-alanine (R03193, EC 6.3.2.8). Catalysed by UDP-N-acetylmuramate--alanine ligase: murC (IR04_17090).
UDP-N-acetylmuramoyl-L-alanine => UDP-N-acetylmuramoyl-L-alanyl-D-glutamate. ATP + UDP-N-acetylmuramoyl-L-alanine + D-Glutamate <=> ADP + Orthophosphate + UDP-N-acetylmuramoyl-L-alanyl-D-glutamate (R02783, EC 6.3.2.9). Catalysed by UDP-N-acetylmuramoylalanine--D-glutamate ligase: murD (IR04_17105).
UDP-N-acetylmuramoyl-L-alanyl-gamma-D-glutamyl-L-lysine + D-Alanyl-D-alanine => UDPMurNAc(oyl-L-Ala-D-gamma-Glu-L-Lys-D-Ala-D-Ala). ATP + UDP-N-acetylmuramoyl-L-alanyl-gamma-D-glutamyl-L-lysine + D-Alanyl-D-alanine <=> ADP + Orthophosphate + UDPMurNAc(oyl-L-Ala-D-gamma-Glu-L-Lys-D-Ala-D-Ala) (R04573, EC 6.3.2.10). Catalysed by UDP-N-acetylmuramoyl-tripeptide--D-alanyl-D-alanine ligase: murF (IR04_17115).
UDPMurNAc(oyl-L-Ala-D-gamma-Glu-L-Lys-D-Ala-D-Ala) + di-trans,poly-cis-Undecaprenyl phosphate => MurAc(oyl-L-Ala-D-gamma-Glu-L-Lys-D-Ala-D-Ala)-diphospho-undecaprenol. UDPMurNAc(oyl-L-Ala-D-gamma-Glu-L-Lys-D-Ala-D-Ala) + di-trans,poly-cis-Undecaprenyl phosphate <=> UMP + MurAc(oyl-L-Ala-D-gamma-Glu-L-Lys-D-Ala-D-Ala)-diphospho-undecaprenol (R05629, EC 2.7.8.13). Catalysed by phospho-N-acetylmuramoyl-pentapeptide-transferase: mraY (IR04_17110).
MurAc(oyl-L-Ala-D-gamma-Glu-L-Lys-D-Ala-D-Ala)-diphospho-undecaprenol => Undecaprenyl-diphospho-N-acetylmuramoyl-(N-acetylglucosamine)-L-alanyl-gamma-D-glutamyl-L-lysyl-D-alanyl-D-alanine. MurAc(oyl-L-Ala-D-gamma-Glu-L-Lys-D-Ala-D-Ala)-diphospho-undecaprenol + UDP-N-acetyl-alpha-D-glucosamine <=> Undecaprenyl-diphospho-N-acetylmuramoyl-(N-acetylglucosamine)-L-alanyl-gamma-D-glutamyl-L-lysyl-D-alanyl-D-alanine + UDP (R05662, EC 2.4.1.227). Catalysed by UDP-N-acetylglucosamine--N-acetylmuramyl-(pentapeptide) pyrophosphoryl-undecaprenol N-acetylglucosamine transferase: murG (IR04_17095).
UDP-N-acetylmuramoyl-L-alanyl-D-glutamate => UDP-N-acetylmuramoyl-L-alanyl-gamma-D-glutamyl-meso-2,6-diaminopimelate. ATP + UDP-N-acetylmuramoyl-L-alanyl-D-glutamate + meso-2,6-Diaminoheptanedioate <=> ADP + Orthophosphate + UDP-N-acetylmuramoyl-L-alanyl-gamma-D-glutamyl-meso-2,6-diaminopimelate (R02788, EC 6.3.2.13). Catalysed by UDP-N-acetylmuramoyl-L-alanyl-D-glutamate--2,6-diaminopimelate ligase: murE (IR04_17120).
UDP-N-acetylmuramoyl-L-alanyl-gamma-D-glutamyl-meso-2,6-diaminopimelate + D-Alanyl-D-alanine => UDP-N-acetylmuramoyl-L-alanyl-D-glutamyl-6-carboxy-L-lysyl-D-alanyl-D-alanine. ATP + UDP-N-acetylmuramoyl-L-alanyl-gamma-D-glutamyl-meso-2,6-diaminopimelate + D-Alanyl-D-alanine <=> ADP + Orthophosphate + UDP-N-acetylmuramoyl-L-alanyl-D-glutamyl-6-carboxy-L-lysyl-D-alanyl-D-alanine (R04617, EC 6.3.2.10). Catalysed by UDP-N-acetylmuramoyl-tripeptide--D-alanyl-D-alanine ligase: murF.
UDP-N-acetylmuramoyl-L-alanyl-D-glutamyl-6-carboxy-L-lysyl-D-alanyl-D-alanine + di-trans,poly-cis-Undecaprenyl phosphate => Undecaprenyl-diphospho-N-acetylmuramoyl-L-alanyl-D-glutamyl-meso-2,6-diaminopimeloyl-D-alanyl-D-alanine. UDP-N-acetylmuramoyl-L-alanyl-D-glutamyl-6-carboxy-L-lysyl-D-alanyl-D-alanine + di-trans,poly-cis-Undecaprenyl phosphate <=> UMP + Undecaprenyl-diphospho-N-acetylmuramoyl-L-alanyl-D-glutamyl-meso-2,6-diaminopimeloyl-D-alanyl-D-alanine (R05630, EC 2.7.8.13). Catalysed by phospho-N-acetylmuramoyl-pentapeptide-transferase: mraY.
Undecaprenyl-diphospho-N-acetylmuramoyl-L-alanyl-D-glutamyl-meso-2,6-diaminopimeloyl-D-alanyl-D-alanine => Undecaprenyl-diphospho-N-acetylmuramoyl-(N-acetylglucosamine)-L-alanyl-D-glutamyl-meso-2,6-diaminopimeloyl-D-alanyl-D-alanine. Undecaprenyl-diphospho-N-acetylmuramoyl-L-alanyl-D-glutamyl-meso-2,6-diaminopimeloyl-D-alanyl-D-alanine + UDP-N-acetyl-alpha-D-glucosamine <=> Undecaprenyl-diphospho-N-acetylmuramoyl-(N-acetylglucosamine)-L-alanyl-D-glutamyl-meso-2,6-diaminopimeloyl-D-alanyl-D-alanine + UDP (R05032, EC 2.4.1.227). Catalysed by UDP-N-acetylglucosamine--N-acetylmuramyl-(pentapeptide) pyrophosphoryl-undecaprenol N-acetylglucosamine transferase: murG.
UDP-N-acetyl-3-(1-carboxyvinyl)-D-glucosamine => UDP-N-acetylmuramate. UDP-N-acetylmuramate + NADP+ <=> UDP-N-acetyl-3-(1-carboxyvinyl)-D-glucosamine + NADPH + H+ (R03192, EC 1.3.1.98). Catalysed by UDP-N-acetylmuramate dehydrogenase: IR04_06490.
D-Alanine <=> D-Alanyl-D-alanine. ATP + 2 D-Alanine <=> ADP + Orthophosphate + D-Alanyl-D-alanine (R01150, EC 6.3.2.4). Catalysed by D-alanine-D-alanine ligase: IR04_02420.
trans,trans-Farnesyl diphosphate => di-trans,poly-cis-Undecaprenyl diphosphate. trans,trans-Farnesyl diphosphate + 8 Isopentenyl diphosphate <=> di-trans,poly-cis-Undecaprenyl diphosphate + 8 Diphosphate (R06447, EC 2.5.1.31). Catalysed by undecaprenyl diphosphate synthase: IR04_16420.
di-trans,poly-cis-Undecaprenyl diphosphate => di-trans,poly-cis-Undecaprenyl phosphate. di-trans,poly-cis-Undecaprenyl diphosphate + H2O <=> di-trans,poly-cis-Undecaprenyl phosphate + Orthophosphate (R05627, EC 3.6.1.27). Catalysed by undecaprenyl-diphosphatase: IR04_07580; undecaprenyl-diphosphatase: IR04_17515.

## Other genes on the map
IR04_18255: penicillin-sensitive transpeptidase [K05366; EC 2.4.99.28, 3.4.16.4]
IR04_07960: peptidase [K05365; EC 2.4.99.28, 3.4.16.4]
IR04_10100: penicillin-binding protein 2 [K05515; EC 3.4.16.4]
IR04_17125: cell division protein FtsI [K03587; EC 3.4.16.4]
IR04_01210: D-alanyl-D-alanine carboxypeptidase [K07258; EC 3.4.16.4]
IR04_10085: D-alanyl-D-alanine carboxypeptidase [K07258; EC 3.4.16.4]
IR04_08105: D-alanyl-D-alanine carboxypeptidase [K07259; EC 3.4.16.4, 3.4.21.-]
